A KEGG organism pathway
Organism: Brucella anthropi ATCC 49188 (Prokaryotes > Bacteria > Alphaproteobacteria > Brucella)
Projected from a reference pathway through KEGG orthologs, so not all of it need apply to this organism.

## Reactions
* UDP-N-acetyl-alpha-D-glucosamine => UDP-N-acetyl-3-(1-carboxyvinyl)-D-glucosamine. Phosphoenolpyruvate + UDP-N-acetyl-alpha-D-glucosamine <=> UDP-N-acetyl-3-(1-carboxyvinyl)-D-glucosamine + Orthophosphate (R00660, EC 2.5.1.7). Catalysed by UDP-N-acetylglucosamine 1-carboxyvinyltransferase: Oant_0328, Oant_3123.
* UDP-N-acetyl-3-(1-carboxyvinyl)-D-glucosamine => UDP-N-acetylmuramate. UDP-N-acetylmuramate + NAD+ <=> UDP-N-acetyl-3-(1-carboxyvinyl)-D-glucosamine + NADH + H+ (R03191, EC 1.3.1.98). Catalysed by UDP-N-acetylmuramate dehydrogenase: Oant_1746.
* UDP-N-acetylmuramate => UDP-N-acetylmuramoyl-L-alanine. ATP + UDP-N-acetylmuramate + L-Alanine <=> ADP + Orthophosphate + UDP-N-acetylmuramoyl-L-alanine (R03193, EC 6.3.2.8). Catalysed by UDP-N-acetylmuramate--alanine ligase: Oant_1745.
* UDP-N-acetylmuramoyl-L-alanine => UDP-N-acetylmuramoyl-L-alanyl-D-glutamate. ATP + UDP-N-acetylmuramoyl-L-alanine + D-Glutamate <=> ADP + Orthophosphate + UDP-N-acetylmuramoyl-L-alanyl-D-glutamate (R02783, EC 6.3.2.9). Catalysed by UDP-N-acetylmuramoylalanine--D-glutamate ligase: Oant_1742.
* UDP-N-acetylmuramoyl-L-alanyl-gamma-D-glutamyl-L-lysine + D-Alanyl-D-alanine => UDPMurNAc(oyl-L-Ala-D-gamma-Glu-L-Lys-D-Ala-D-Ala). ATP + UDP-N-acetylmuramoyl-L-alanyl-gamma-D-glutamyl-L-lysine + D-Alanyl-D-alanine <=> ADP + Orthophosphate + UDPMurNAc(oyl-L-Ala-D-gamma-Glu-L-Lys-D-Ala-D-Ala) (R04573, EC 6.3.2.10). Catalysed by UDP-N-acetylmuramoyl-tripeptide--D-alanyl-D-alanine ligase: Oant_1740.
* UDPMurNAc(oyl-L-Ala-D-gamma-Glu-L-Lys-D-Ala-D-Ala) + di-trans,poly-cis-Undecaprenyl phosphate => MurAc(oyl-L-Ala-D-gamma-Glu-L-Lys-D-Ala-D-Ala)-diphospho-undecaprenol. UDPMurNAc(oyl-L-Ala-D-gamma-Glu-L-Lys-D-Ala-D-Ala) + di-trans,poly-cis-Undecaprenyl phosphate <=> UMP + MurAc(oyl-L-Ala-D-gamma-Glu-L-Lys-D-Ala-D-Ala)-diphospho-undecaprenol (R05629, EC 2.7.8.13). Catalysed by phospho-N-acetylmuramoyl-pentapeptide-transferase: Oant_1741.
* MurAc(oyl-L-Ala-D-gamma-Glu-L-Lys-D-Ala-D-Ala)-diphospho-undecaprenol => Undecaprenyl-diphospho-N-acetylmuramoyl-(N-acetylglucosamine)-L-alanyl-gamma-D-glutamyl-L-lysyl-D-alanyl-D-alanine. MurAc(oyl-L-Ala-D-gamma-Glu-L-Lys-D-Ala-D-Ala)-diphospho-undecaprenol + UDP-N-acetyl-alpha-D-glucosamine <=> Undecaprenyl-diphospho-N-acetylmuramoyl-(N-acetylglucosamine)-L-alanyl-gamma-D-glutamyl-L-lysyl-D-alanyl-D-alanine + UDP (R05662, EC 2.4.1.227). Catalysed by UDP-N-acetylglucosamine--N-acetylmuramyl-(pentapeptide) pyrophosphoryl-undecaprenol N-acetylglucosamine transferase: Oant_1744.
* UDP-N-acetylmuramoyl-L-alanyl-D-glutamate => UDP-N-acetylmuramoyl-L-alanyl-gamma-D-glutamyl-meso-2,6-diaminopimelate. ATP + UDP-N-acetylmuramoyl-L-alanyl-D-glutamate + meso-2,6-Diaminoheptanedioate <=> ADP + Orthophosphate + UDP-N-acetylmuramoyl-L-alanyl-gamma-D-glutamyl-meso-2,6-diaminopimelate (R02788, EC 6.3.2.13). Catalysed by UDP-N-acetylmuramoyl-L-alanyl-D-glutamate--2,6-diaminopimelate ligase: Oant_1739.
* UDP-N-acetylmuramoyl-L-alanyl-gamma-D-glutamyl-meso-2,6-diaminopimelate + D-Alanyl-D-alanine => UDP-N-acetylmuramoyl-L-alanyl-D-glutamyl-6-carboxy-L-lysyl-D-alanyl-D-alanine. ATP + UDP-N-acetylmuramoyl-L-alanyl-gamma-D-glutamyl-meso-2,6-diaminopimelate + D-Alanyl-D-alanine <=> ADP + Orthophosphate + UDP-N-acetylmuramoyl-L-alanyl-D-glutamyl-6-carboxy-L-lysyl-D-alanyl-D-alanine (R04617, EC 6.3.2.10). Catalysed by UDP-N-acetylmuramoyl-tripeptide--D-alanyl-D-alanine ligase: Oant_1740.
* UDP-N-acetylmuramoyl-L-alanyl-D-glutamyl-6-carboxy-L-lysyl-D-alanyl-D-alanine + di-trans,poly-cis-Undecaprenyl phosphate => Undecaprenyl-diphospho-N-acetylmuramoyl-L-alanyl-D-glutamyl-meso-2,6-diaminopimeloyl-D-alanyl-D-alanine. UDP-N-acetylmuramoyl-L-alanyl-D-glutamyl-6-carboxy-L-lysyl-D-alanyl-D-alanine + di-trans,poly-cis-Undecaprenyl phosphate <=> UMP + Undecaprenyl-diphospho-N-acetylmuramoyl-L-alanyl-D-glutamyl-meso-2,6-diaminopimeloyl-D-alanyl-D-alanine (R05630, EC 2.7.8.13). Catalysed by phospho-N-acetylmuramoyl-pentapeptide-transferase: Oant_1741.
* Undecaprenyl-diphospho-N-acetylmuramoyl-L-alanyl-D-glutamyl-meso-2,6-diaminopimeloyl-D-alanyl-D-alanine => Undecaprenyl-diphospho-N-acetylmuramoyl-(N-acetylglucosamine)-L-alanyl-D-glutamyl-meso-2,6-diaminopimeloyl-D-alanyl-D-alanine. Undecaprenyl-diphospho-N-acetylmuramoyl-L-alanyl-D-glutamyl-meso-2,6-diaminopimeloyl-D-alanyl-D-alanine + UDP-N-acetyl-alpha-D-glucosamine <=> Undecaprenyl-diphospho-N-acetylmuramoyl-(N-acetylglucosamine)-L-alanyl-D-glutamyl-meso-2,6-diaminopimeloyl-D-alanyl-D-alanine + UDP (R05032, EC 2.4.1.227). Catalysed by UDP-N-acetylglucosamine--N-acetylmuramyl-(pentapeptide) pyrophosphoryl-undecaprenol N-acetylglucosamine transferase: Oant_1744.
* UDP-N-acetyl-3-(1-carboxyvinyl)-D-glucosamine => UDP-N-acetylmuramate. UDP-N-acetylmuramate + NADP+ <=> UDP-N-acetyl-3-(1-carboxyvinyl)-D-glucosamine + NADPH + H+ (R03192, EC 1.3.1.98). Catalysed by UDP-N-acetylmuramate dehydrogenase: Oant_1746.
* D-Alanine <=> D-Alanyl-D-alanine. ATP + 2 D-Alanine <=> ADP + Orthophosphate + D-Alanyl-D-alanine (R01150, EC 6.3.2.4). Catalysed by D-alanine-D-alanine ligase: Oant_1747.
* trans,trans-Farnesyl diphosphate => di-trans,poly-cis-Undecaprenyl diphosphate. trans,trans-Farnesyl diphosphate + 8 Isopentenyl diphosphate <=> di-trans,poly-cis-Undecaprenyl diphosphate + 8 Diphosphate (R06447, EC 2.5.1.31). Catalysed by undecaprenyl diphosphate synthase: Oant_2033.
* di-trans,poly-cis-Undecaprenyl diphosphate => di-trans,poly-cis-Undecaprenyl phosphate. di-trans,poly-cis-Undecaprenyl diphosphate + H2O <=> di-trans,poly-cis-Undecaprenyl phosphate + Orthophosphate (R05627, EC 3.6.1.27). Catalysed by undecaprenyl-diphosphatase: Oant_1339.

## Other genes on the map
* Oant_1127: monofunctional biosynthetic peptidoglycan transglycosylase [K03814; EC 2.4.99.28]
* Oant_0131: penicillin-binding protein, 1A family [K05366; EC 2.4.99.28, 3.4.16.4]
* Oant_2266: penicillin-binding protein, 1A family [K05366; EC 2.4.99.28, 3.4.16.4]
* Oant_2677: penicillin-binding protein, 1A family [K05366; EC 2.4.99.28, 3.4.16.4]
* Oant_3446: penicillin-binding protein 1C [K05367; EC 2.4.99.28]
* Oant_1743: cell division protein FtsW [K03588; EC 2.4.99.28]
* Oant_1738: Peptidoglycan glycosyltransferase [K03587; EC 3.4.16.4]
* Oant_2076: Serine-type D-Ala-D-Ala carboxypeptidase [K07258; EC 3.4.16.4]

The pathway described above: Peptidoglycan biosynthesis - Brucella anthropi ATCC 49188
KEGG pathway oan00550
Class: Metabolism > Glycan biosynthesis and metabolism
